Phenylalanine metabolism in Homo sapiens
Subsystem of blankName (QuantitativeBiology/ai-hackathon-humangem), a genome-scale metabolic model of Homo sapiens. It holds 6 reactions and 3 genes.

reaction | equation | compartment | EC | gene rule | PMID
MAR01616: Phenylalanine Transaminase, Mitochondrial | AKG + phenylalanine ⇌ glutamate + phenylpyruvate | mitochondria | 2.6.1.58 | GOT2 or TAT | -
MAR09936: Formation of Phenyl-Lactate | NAD+ + Phenyllactate ⇌ H+ + NADH + phenylpyruvate | cytosol | 1.1.1.28 | - | -
MAR09971: Hydroxylation of 3- (3-Hydroxyphenyl)Propionate | H+ + NADPH + O2 + 3-(3-Hydroxy-Phenyl)Propionate → H2O + NADP+ + 3-(3-Hydroxy-Phenyl)Propionate Hydroxy Derivative | cytosol | 3.1.1.4 | - | 11375750
MAR10443: Glucuronidation of 3- (3-Hydroxyphenyl)Propionate Hydroxy Derivative | UDP-glucuronate + 3-(3-Hydroxy-Phenyl)Propionate Hydroxy Derivative → H+ + UDP + 3-(3-Hydroxy-Phenyl)Propionate Hydroxy Derivative Glucuronide | cytosol | - | - | 11375750
MAR11295: Phenylacetate Coenzyme A Ligase, Mitochondrial | ATP + CoA + phenylacetate → AMP + PPi + phenylacetyl-CoA | mitochondria | - | - | -
MAR10459: Glycine-N-Acetyltransferase | glycine + phenylacetyl-CoA ⇌ CoA + H+ + phenylacetylglycine | mitochondria | - | GLYAT | 18854818, 21591676